One subsystem of Path2Models BMID000000141651, a genome-scale metabolic model of Wigglesworthia glossinidia endosymbiont of Glossina morsitans morsitans (Yale colony): 12 reactions and 14 genes.
The model assigns no subsystems; reactions are grouped by the KEGG pathway of their KEGG reaction, so a group may be only a fragment of its pathway. Arrows are two-way because the pipeline did not curate directions.

1. phosphoenolpyruvate:D-arabinose-5-phosphate C-(1-carboxyvinyl)transferase (phosphate-hydrolysing, 2-carboxy-2-oxoethyl-forming), EC 2.5.1.55, 4.1.2.16
   D-arabinose 5-phosphate + H2O + phosphoenolpyruvate <=> 8-phosphonato-3-deoxy-D-manno-oct-2-ulosonate(3-) + phosphate  (intracellular)
   Genes: WIGMOR_0424 or MetaCyc_GJU3_425_MONOMER

2. 3-Deoxy-D-manno-octulosonate-8-phosphate 8-phosphohydrolase, EC 3.1.3.45
   phosphate + 3-deoxy-D-manno-octulosonate <=> 8-phosphonato-3-deoxy-D-manno-oct-2-ulosonate(3-) + H2O  (intracellular)

3. UDP-3-O-[(3R)-3-hydroxymyristoyl]-N-acetylglucosamine amidohydrolase, EC 3.5.1.108
   H2O + UDP-3-O-[(3R)-3-hydroxytetradecanoyl]-N-acetyl-alpha-D-glucosamine <=> UDP-3-O-[(3R)-3-hydroxytetradecanoyl]-D-glucosamine(1-) + acetate  (intracellular)
   Genes: WIGMOR_0584 or MetaCyc_GJU3_585_MONOMER

4. (3R)-3-hydroxymyristoyl-[acyl-carrier protein]:UDP-3-O-[(3R)-3-hydroxymyristoyl]-alpha-D-glucosamine N-acetyltransferase, EC 2.3.1.191
   UDP-2,3-bis(3-hydroxytetradecanoyl)-D-glucosamine(2-) + holo-[acyl-carrier protein] <=> (3R)-3-Hydroxytetradecanoyl-[acyl-carrier protein] + UDP-3-O-[(3R)-3-hydroxytetradecanoyl]-D-glucosamine(1-)  (intracellular)
   Genes: WIGMOR_0383

5. (R)-3-Hydroxytetradecanoly-[acyl-carrier-protein]:UDP-N-acetyl-glucosamine 3-O-(3-hydroxytetradecanoyl)transferase, EC 2.3.1.129
   UDP-3-O-[(3R)-3-hydroxytetradecanoyl]-N-acetyl-alpha-D-glucosamine + holo-[acyl-carrier protein] <=> (3R)-3-Hydroxytetradecanoyl-[acyl-carrier protein] + UDP-N-acetyl-alpha-D-glucosamine(2-)  (intracellular)
   Genes: WIGMOR_0385

6. R05146, EC 2.3.1.-
   (KDO)2-(lauroyl)-lipid IVA + holo-[acyl-carrier protein] <=> a dodecanoyl-[acp] + (KDO)2-lipid IVA  (intracellular)

7. CMP-3-deoxy-D-manno-oct-2-ulosonate:(KDO)-lipid IVA 3-deoxy-D-manno-oct-2-ulosonate transferase, EC 2.4.99.13
   H(+) + CMP + (KDO)2-lipid IVA <=> (KDO)-lipid IVA + CMP-3-deoxy-D-manno-octulosonate  (intracellular)
   Genes: WIGMOR_0487 or MetaCyc_GJU3_488_MONOMER

8. CTP:3-deoxy-D-manno-octulosonate cytidylyltransferase, EC 2.7.7.38
   H(+) + diphosphate(3-) + CMP-3-deoxy-D-manno-octulosonate <=> CTP(3-) + 3-deoxy-D-manno-octulosonate  (intracellular)
   Genes: WIGMOR_0528 or MetaCyc_GJU3_529_MONOMER

9. CMP-3-deoxy-D-manno-oct-2-ulosonate:lipid IVA 3-deoxy-D-manno-oct-2-ulosonate transferase, EC 2.4.99.12
   H(+) + (KDO)-lipid IVA + CMP <=> lipid IVA(4-) + CMP-3-deoxy-D-manno-octulosonate  (intracellular)
   Genes: WIGMOR_0487 or MetaCyc_GJU3_488_MONOMER

10. ATP:2,3,2',3'-tetrakis(3-hydroxytetradecanoyl)-D-glucosaminyl-beta-D-1,6-glucosaminyl-alpha-phosphate 4-O'-phosphotransferase, EC 2.7.1.130
   H(+) + lipid IVA(4-) + ADP <=> lipid A disaccharide + ATP  (intracellular)

11. UDP-2,3-bis(3-hydroxytetradecanoyl)glucosamine:2,3-bis-(3-hydroxytetradecanoyl)-alpha-D-glucosaminyl-1-phosphate 2,3-bis(3-hydroxytetradecanoyl)-glucosaminyltransferase, EC 2.4.1.182
   H(+) + lipid A disaccharide + UDP <=> UDP-2,3-bis(3-hydroxytetradecanoyl)-D-glucosamine(2-) + lipid X(2-)  (intracellular)
   Genes: WIGMOR_0386 or MetaCyc_GJU3_387_MONOMER

12. UDP-2,3-bis[(3R)-3-hydroxymyristoyl]-alpha-D-glucosamine 2,3-bis[(3R)-3-hydroxymyristoyl]-beta-D-glucosaminyl 1-phosphate phosphohydrolase, EC 3.6.1.54
   2 H(+) + lipid X(2-) + UMP(2-) <=> UDP-2,3-bis(3-hydroxytetradecanoyl)-D-glucosamine(2-) + H2O  (intracellular)
   Genes: WIGMOR_0537 or MetaCyc_GJU3_538_MONOMER

Genes: WIGMOR_0528, MetaCyc_GJU3_529_MONOMER, WIGMOR_0386, MetaCyc_GJU3_387_MONOMER, WIGMOR_0487, MetaCyc_GJU3_488_MONOMER, WIGMOR_0537, MetaCyc_GJU3_538_MONOMER, WIGMOR_0424, MetaCyc_GJU3_425_MONOMER, WIGMOR_0383, WIGMOR_0584, MetaCyc_GJU3_585_MONOMER, WIGMOR_0385

Subsystem: Lipopolysaccharide biosynthesis